One subsystem of Path2Models BMID000000140264, a genome-scale metabolic model of Escherichia coli O1:K1 / APEC: 4 reactions and 3 genes.
The model assigns no subsystems; reactions are grouped by the KEGG pathway of their KEGG reaction, so a group may be only a fragment of its pathway. Arrows are two-way because the pipeline did not curate directions.

1. Glutathione: 15-HPETE oxidoreductase, EC 1.11.1.9
   15(S)-HPETE(1-) + 2 glutathione <=> glutathione disulfide(2-) + H2O + 15(S)-HETE(1-)  (intracellular)
   Genes: APECO1_785
   KEGG R07035

2. Glutathione: 5-HPETE oxidoreductase, EC 1.11.1.9
   2 glutathione + 5(S)-HPTE <=> glutathione disulfide(2-) + H2O + 5-hydroxy-6E,8Z,11Z,14Z-icosatetraenoate  (intracellular)
   Genes: APECO1_785
   KEGG R07034

3. Phosphatidylcholine 2-acylhydrolase, EC 3.1.1.4
   arachidonate + 1-acylglycerophosphocholine <=> a 1,2-diacyl-sn-glycero-3-phosphocholine + H2O  (intracellular)
   Genes: APECO1_2655
   KEGG R01317

4. (5-Glutamyl)-peptide:amino-acid 5-glutamyltransferase, EC 2.3.2.2
   H(+) + an L-amino acid + leukotriene C4 <=> 5-L-glutamyl amino acid + leukotriene D4  (intracellular)
   Genes: APECO1_3012
   KEGG R03867

Subsystem: Arachidonic acid metabolism